BiGGr 562_64246: Cofactor and Prosthetic Group Metabolism
Organism: Escherichia coli (genome 562.64246)
5 reactions and 8 genes.
The model file names no subsystems; reactions are grouped by the subsystem or pathway that their identifiers have in BiGG, VMH, KEGG or MetaCyc, so a group may be only a fragment of its pathway.

1. riboflavin synthase (RBFSa_1)
   5-amino-6-(D-ribitylamino)uracil + (2S)-2-hydroxy-3-oxobutyl phosphate(2-) → 6,7-dimethyl-8-(1-D-ribityl)lumazine + 2 H2O + phosphate  (cytosol)
   Genes: GGCOJIHN_02295

2. pyridoxal kinase (PYDXK_1)
   ATP(4-) + pyridoxal → ADP(3-) + hydron + pyridoxal 5'-phosphate(2-)  (cytosol)
   Genes: GGCOJIHN_04982 or GGCOJIHN_00695

3. superoxide dismutase (SPODM_1)
   2 hydron + 2 superoxide → hydrogen peroxide + dioxygen  (cytosol)
   Genes: GGCOJIHN_03350 or GGCOJIHN_00716 or GGCOJIHN_00222

4. hydroxyethylthiazole kinase (HETZK_1)
   5-(2-hydroxyethyl)-4-methylthiazole + ATP(4-) → 4-methyl-5-(2-phosphonatooxyethyl)thiazole(2-) + ADP(3-) + hydron  (cytosol)
   Genes: GGCOJIHN_05509

5. phosphopantothenate-cysteine ligase (PPNCL2_1)
   (R)-4'-phosphonatopantothenate(3-) + CTP(4-) + L-cysteine zwitterion → N-[(R)-4-phosphonatopantothenoyl]-L-cysteinate(3-) + cytidine 5'-monophosphate(2-) + hydron + diphosphate(3-)  (cytosol)
   Genes: GGCOJIHN_03636

Genes: GGCOJIHN_02295, GGCOJIHN_04982, GGCOJIHN_00695, GGCOJIHN_05509, GGCOJIHN_03636, GGCOJIHN_03350, GGCOJIHN_00716, GGCOJIHN_00222